Cardiolipin Biosynthesis CL(i-15:0/17:0/i-19:0/i-19:0) (SMP0317833)

Organism: Mus musculus
Category: Metabolite Pathway / Metabolic

Summary:
Cardiolipin (CL) is an important component of the inner mitochondrial membrane where it constitutes about 20% of the total lipid composition. It is essential for the optimal function of numerous enzymes that are involved in mitochondrial energy metabolism (Wikipedia). Cardiolipin biosynthesis occurs mainly in the mitochondria, but there also exists an alternative synthesis route for CDP-diacylglycerol that takes place in the endoplasmic reticulum. This second route may supplement this pathway. All membrane-localized enzymes are coloured dark green in the image. First, dihydroxyacetone phosphate (or glycerone phosphate) from glycolysis is used by the cytosolic enzyme glycerol-3-phosphate dehydrogenase [NAD(+)] to synthesize sn-glycerol 3-phosphate. Second, the mitochondrial outer membrane enzyme glycerol-3-phosphate acyltransferase esterifies an acyl-group to the sn-1 position of sn-glycerol 3-phosphate to form 1-acyl-sn-glycerol 3-phosphate (lysophosphatidic acid or LPA). Third, the enzyme 1-acyl-sn-glycerol-3-phosphate acyltransferase converts LPA into phosphatidic acid (PA or 1,2-diacyl-sn-glycerol 3-phosphate) by esterifying an acyl-group to the sn-2 position of the glycerol backbone. PA is then transferred to the inner mitochondrial membrane to continue cardiolipin synthesis. Fourth, magnesium-dependent phosphatidate cytidylyltransferase catalyzes the conversion of PA into CDP-diacylglycerol. Fifth, CDP-diacylglycerol--glycerol-3-phosphate 3-phosphatidyltransferase synthesizes phosphatidylglycerophosphate (PGP). Sixth, phosphatidylglycerophosphatase and protein-tyrosine phosphatase dephosphorylates PGP to form phosphatidylglycerol (PG). Last, cardiolipin synthase catalyzes the synthesis of cardiolipin by transferring a phosphatidyl group from a second CDP-diacylglycerol to PG. It requires a divalent metal cation cofactor.

References:
PMID 3027100, PMID 3755721, PMID 3015943, PMID 1721057, PMID 16682971, PMID 16141072